methanogenesis from acetate in an organism or community that the file does not name
Subsystem of MAG1 (Sahak212/metabolic_models), a genome-scale metabolic model of an organism or community that the file does not name. It holds 3 reactions and 2 genes.

1. acetyl-CoA:corrinoid protein O-acetyltransferase, EC 2.3.1.169
   2 H+ + Acetyl-CoA + Corrinoid ⇌ CoA + Methylcorrinoid + CO  (cytosol)
   Genes: gnl_Prokka_MAG1_2_2046499_2047707

2. carbon-monoxide,water:ferredoxin oxidoreductase, EC 1.2.7.4
   H2O + 2 Oxidizedferredoxin + CO ⇌ 3 H+ + CO2 + 2 Reducedferredoxin  (cytosol)
   Genes: gnl_Prokka_MAG1_2_2334607_2332718

3. carbon monoxide dehydrogenase/acetyl-CoA synthase (CODH/ACS), EC 1.2.7.4
   H+ + Acetyl-CoA + H4MPT → CoA + 5-Methyl-H4MPT + CO  (cytosol)
   Genes: gnl_Prokka_MAG1_2_2334607_2332718 or gnl_Prokka_MAG1_2_2046499_2047707

Genes: gnl_Prokka_MAG1_2_2334607_2332718, gnl_Prokka_MAG1_2_2046499_2047707